One subsystem of output_pathwaytools_HS (PaulineGHG/aucomana), a genome-scale metabolic model of an organism or community that the file does not name: 3 reactions and 3 genes.

1. adenylate kinase
   ATP + AMP <=> 2 ADP  (cytosol)
   Genes: CP000802_1_0551

2. adenylosuccinate synthetase
   GTP + L-aspartate + IMP => 2 H+ + adenylo-succinate + phosphate + GDP  (cytosol)
   Genes: CP000802_1_4419

3. adenylosuccinate lyase
   adenylo-succinate <=> AMP + fumarate  (cytosol)
   Genes: CP000802_1_1246

Subsystem: adenosine ribonucleotides de novo biosynthesis